One subsystem of Results_151012_ethanol_0.25_iMM904_NADcorrected_1127_FTHFLm_YPEtoh (tlawrence3/Tasmanian-Devil), a genome-scale metabolic model of Saccharomyces cerevisiae S288C: 81 reactions and 17 genes.
The model file names no subsystems; reactions are grouped by the subsystem or pathway that their identifiers have in BiGG, VMH, KEGG or MetaCyc, so a group may be only a fragment of its pathway.

1. 2 Dehydro 3 deoxy D arabino heptonate7 phohsphate mitochondrial transport via diffusion
   2 Dehydro 3 deoxy D arabino heptonate 7 phosphate [cytosol] <=> 2 Dehydro 3 deoxy D arabino heptonate 7 phosphate [mitochondrion]

2. 2 Dehydropantoate mitochondrial transport
   2_Dehydropantoate [cytosol] <=> 2_Dehydropantoate [mitochondrion]

3. 2 Methylbutanal transport  mitochondrial
   2_methylbutyraldehyde [cytosol] <=> 2_methylbutyraldehyde [mitochondrion]

4. 2 methyl 1 butanol transport  mitochondrial
   2 methyl 1 butanol [cytosol] <=> 2 methyl 1 butanol [mitochondrion]

5. 2 methylpropanal transport  mitochondrial
   2_methylpropanal [cytosol] <=> 2_methylpropanal [mitochondrion]

6. 2obut transporter  mitochondrial
   2_Oxobutanoate [cytosol] <=> 2_Oxobutanoate [mitochondrion]

7. 2 oxoadipate transport out of mitochondria via diffusion
   2_Oxoadipate [mitochondrion] => 2_Oxoadipate [cytosol]

8. 2 phenylethanol reversible transport  mitochondrial
   2_phenylethanol [mitochondrion] <=> 2_phenylethanol [cytosol]

9. 3  4 hydroxyphenyl pyruvate mitochondrial transport via proton symport
   3 4 Hydroxyphenyl pyruvate [cytosol] + H [cytosol] <=> 3 4 Hydroxyphenyl pyruvate [mitochondrion] + H [mitochondrion]

10. 2 Isopropylmalate transport  diffusion  mitochondrial
   3 Carboxy 3 hydroxy 4 methylpentanoate [cytosol] <=> 3 Carboxy 3 hydroxy 4 methylpentanoate [mitochondrion]

11. 3 Hexaprenyl 4 5 dihydroxybenzoate transport  mitochondrial
   3 Hexaprenyl 4 5 dihydroxybenzoate [cytosol] <=> 3 Hexaprenyl 4 5 dihydroxybenzoate [mitochondrion]

12. 3 methylbutanal transport  mitochondrial
   3_Methylbutanal [cytosol] <=> 3_Methylbutanal [mitochondrion]

13. 3 methyl 2 oxobutanoate transport  diffusion  mitochondrial
   3 Methyl 2 oxobutanoate [cytosol] <=> 3 Methyl 2 oxobutanoate [mitochondrion]

14. 3 Methyl 2 oxopentanoate transport  diffusion  mitochondrial
   S 3 Methyl 2 oxopentanoate [cytosol] <=> S 3 Methyl 2 oxopentanoate [mitochondrion]

15. 3 Octaprenyl 4 hydroxybenzoate mitochondrial transport
   3 Hexaprenyl 4 hydroxybenzoate [cytosol] <=> 3 Hexaprenyl 4 hydroxybenzoate [mitochondrion]

16. 4 Aminobenzoate mitochondrial transport via diffusion
   4_Aminobenzoate [cytosol] <=> 4_Aminobenzoate [mitochondrion]

17. 4 Hydroxybenzoate mitochondrial transport
   4_Hydroxybenzoate [cytosol] <=> 4_Hydroxybenzoate [mitochondrion]

18. Acetaldehyde mitochondrial diffusion
   Acetaldehyde [mitochondrion] <=> Acetaldehyde [cytosol]

19. O acetylcarnintine transport into mitochondria via diffusion
   O_Acetylcarnitine [cytosol] => O_Acetylcarnitine [mitochondrion]

20. Acetate transport  mitochondrial
   Acetate [cytosol] <=> Acetate [mitochondrion]

21. S adenosyl L homocysteine reversible transport  mitochondrial
   S Adenosyl L homocysteine [cytosol] <=> S Adenosyl L homocysteine [mitochondrion]

22. Alanine transport from mitochondia to cytoplasm
   L_Alanine [mitochondrion] => L_Alanine [cytosol]

23. S Adenosyl L methionine reversible transport  mitochondrial
   S Adenosyl L methionine [cytosol] <=> S Adenosyl L methionine [mitochondrion]
   Genes: PET8

24. ADPATP transporter  mitochondrial
   ADP [cytosol] + ATP [mitochondrion] + H [cytosol] => ADP [mitochondrion] + ATP [cytosol] + H [mitochondrion]
   Genes: AAC3 or PET9 or AAC1

25. Citrate transport  mitochondrial
   Citrate [cytosol] + Phosphoenolpyruvate [mitochondrion] <=> Citrate [mitochondrion] + Phosphoenolpyruvate [cytosol]
   Genes: CTP1

26. Citrate transport  mitochondrial
   Citrate [cytosol] + L_Malate [mitochondrion] <=> Citrate [mitochondrion] + L_Malate [cytosol]
   Genes: CTP1

27. Citrate transport  mitochondrial
   Citrate [cytosol] + Isocitrate [mitochondrion] <=> Citrate [mitochondrion] + Isocitrate [cytosol]
   Genes: CTP1

28. Malate transport  mitochondrial
   L_Malate [cytosol] + Phosphate [mitochondrion] <=> L_Malate [mitochondrion] + Phosphate [cytosol]
   Genes: DIC1

29. CO2 transport  diffusion   mitochondrial
   CO2 [cytosol] <=> CO2 [mitochondrion]

30. CoA transporter  mitochondrial   irreversible
   Coenzyme_A [cytosol] => Coenzyme_A [mitochondrion]
   Genes: LEU5

31. Carnithine acetylcarnithine carrier  mitochondrial
   O_Acetylcarnitine [cytosol] + L_Carnitine [mitochondrion] => O_Acetylcarnitine [mitochondrion] + L_Carnitine [cytosol]
   Genes: CRC1

32. L carnitine transport out of mitochondria via diffusion
   L_Carnitine [mitochondrion] => L_Carnitine [cytosol]

33. CTPCMP antiport
   CMP [mitochondrion] + CTP [cytosol] + 2 H [cytosol] => CMP [cytosol] + CTP [mitochondrion] + 2 H [mitochondrion]
   Genes: RIM2

34. Dihydroxyacetone phosphate transport  mitochondrial
   Dihydroxyacetone_phosphate [mitochondrion] => Dihydroxyacetone_phosphate [cytosol]

35. Dhnpt mitochondrial transport, EC 5.1.99.
   Dihydroneopterin [cytosol] <=> Dihydroneopterin [mitochondrion]

36. Dihydropteroate mitochondrial transport via diffusion
   Dihydropteroate [cytosol] <=> Dihydropteroate [mitochondrion]

37. D lactate transport  mitochondrial
   H [cytosol] + D_Lactate [cytosol] <=> H [mitochondrion] + D_Lactate [mitochondrion]

38. D lactatepyruvate antiport  mitochondrial
   D_Lactate [cytosol] + Pyruvate [mitochondrion] <=> D_Lactate [mitochondrion] + Pyruvate [cytosol]

39. Pyruvate mitochondrial transport via proton symport
   H [cytosol] + Pyruvate [cytosol] <=> H [mitochondrion] + Pyruvate [mitochondrion]

40. D erythrose 4 phosphate mtiochondrial transport via diffusion
   D Erythrose 4 phosphate [cytosol] <=> D Erythrose 4 phosphate [mitochondrion]

41. Ethanol transport to mitochondria  diffusion
   Ethanol [cytosol] <=> Ethanol [mitochondrion]

42. Iron  II  uptake  mitochondrial
   Fe2 [cytosol] => Fe2 [mitochondrion]

43. Formate mitochondrial transport
   Formate [mitochondrion] => Formate [cytosol]

44. Glycoaldehyde mitochondrial transport
   Glycolaldehyde [cytosol] <=> Glycolaldehyde [mitochondrion]

45. L glutamate transport into mitochondria via hydroxide ion antiport
   L_Glutamate [cytosol] + hydroxide_ion [mitochondrion] => L_Glutamate [mitochondrion] + hydroxide_ion [cytosol]

46. Phosphate transport via hydroxide ion symport  mitochondrial
   hydroxide_ion [mitochondrion] + Phosphate [cytosol] <=> hydroxide_ion [cytosol] + Phosphate [mitochondrion]
   Genes: PIC2

47. Glutamate transport  uniporter   mitochondrial
   L_Glutamate [cytosol] => L_Glutamate [mitochondrion]
   Genes: AGC1

48. Glycerol 3 phosphate shuttle
   Glycerol 3 phosphate [cytosol] => Glycerol 3 phosphate [mitochondrion]

49. Glycine mitochondrial transport via proton symport
   Glycine [cytosol] + H [cytosol] <=> Glycine [mitochondrion] + H [mitochondrion]

50. GTPGDP translocase  mitochondrial  electroneutral
   GDP [mitochondrion] + GTP [cytosol] + H [cytosol] => GDP [cytosol] + GTP [mitochondrion] + H [mitochondrion]
   Genes: GGC1

51. H2O transport  mitochondrial
   H2O [cytosol] <=> H2O [mitochondrion]

52. Hydroxymethylglutaryl CoA reversible mitochondrial transport
   Hydroxymethylglutaryl_CoA [cytosol] <=> Hydroxymethylglutaryl_CoA [mitochondrion]

53. Isoamyl alcohol transport  mitochondrial
   Isoamyl_alcohol [cytosol] <=> Isoamyl_alcohol [mitochondrion]

54. Isobutyl alcohol transport  mitochondrial
   isobutyl_alcohol [cytosol] <=> isobutyl_alcohol [mitochondrion]

55. Indole 3 acetaldehyde mitochondrial transport via diffusion
   Indole 3 acetaldehyde [cytosol] <=> Indole 3 acetaldehyde [mitochondrion]

56. Isoleucine transport from mitochondria to cytosol
   L_Isoleucine [mitochondrion] => L_Isoleucine [cytosol]

57. Tryptophol transport  mitochondrial
   Indole 3 ethanol [cytosol] <=> Indole 3 ethanol [mitochondrion]

58. Isopentenyl diphosphate transport  mitochondrial
   Isopentenyl_diphosphate [cytosol] <=> Isopentenyl_diphosphate [mitochondrion]

59. NH3 mitochondrial transport
   Ammonium [cytosol] <=> Ammonium [mitochondrion]

60. O2 transport  diffusion
   O2 [cytosol] <=> O2 [mitochondrion]

61. Oxaloacetate transport  mitochondrial
   H [cytosol] + Oxaloacetate [cytosol] <=> H [mitochondrion] + Oxaloacetate [mitochondrion]
   Genes: OAC1

62. Ornithine mitochondrial transport via proton antiport
   H [cytosol] + Ornithine [mitochondrion] <=> H [mitochondrion] + Ornithine [cytosol]
   Genes: ORT1

63. Phenylacetaldehyde transport  mitochondrial
   Phenylacetaldehyde [cytosol] <=> Phenylacetaldehyde [mitochondrion]

64. Panthetheine 4  phosphate reversible mitochondrial transport
   Pantetheine 4 phosphate [cytosol] <=> Pantetheine 4 phosphate [mitochondrion]

65. Pantothenate mitochondrial transport
   R Pantoate [cytosol] <=> R Pantoate [mitochondrion]

66. Adenosine 3  5  bisphosphate mitochondrial transport
   Adenosine 3 5 bisphosphate [cytosol] <=> Adenosine 3 5 bisphosphate [mitochondrion]

67. Phosphatidate reversible transport  mitochondrial  yeast specific
   Phosphatidate yeast specific [cytosol] <=> Phosphatidate yeast specific [mitochondrion]

68. All trans Pentaprenyl diphosphate transport  mitochondrial
   all trans Pentaprenyl diphosphate [cytosol] <=> all trans Pentaprenyl diphosphate [mitochondrion]

69. Phosphatidylethanolamine mitochondrial transport  yeast specific
   phosphatidylethanolamine yeast specific [cytosol] <=> phosphatidylethanolamine yeast specific [mitochondrion]

70. Phosphate transporter  mitochondrial
   H [cytosol] + Phosphate [cytosol] <=> H [mitochondrion] + Phosphate [mitochondrion]
   Genes: MIR1

71. L proline transport  mitochondrial
   L_Proline [cytosol] <=> L_Proline [mitochondrion]

72. Phosphatidylserine mitochondrial  transport  yeast specific
   phosphatidylserine yeast specific [cytosol] <=> phosphatidylserine yeast specific [mitochondrion]

73. Serine mitochondrial transport via proton symport
   H [cytosol] + L_Serine [cytosol] <=> H [mitochondrion] + L_Serine [mitochondrion]

74. Threonine mitochondrial transport via proton symport
   H [cytosol] + L_Threonine [cytosol] <=> H [mitochondrion] + L_Threonine [mitochondrion]

75. Tyrosine mitochondrial transport via proton symport
   H [cytosol] + L_Tyrosine [cytosol] <=> H [mitochondrion] + L_Tyrosine [mitochondrion]

76. Valine reversible mitochondrial transport via proton symport
   H [cytosol] + L_Valine [cytosol] <=> H [mitochondrion] + L_Valine [mitochondrion]

77. Aspartate glutamate transporter
   L_Aspartate [mitochondrion] + L_Glutamate [cytosol] => L_Aspartate [cytosol] + L_Glutamate [mitochondrion]
   Genes: AGC1

78. Aspartate mitochondrial transport via proton symport
   L_Aspartate [cytosol] + H [cytosol] <=> L_Aspartate [mitochondrion] + H [mitochondrion]

79. Fumarate reductase  cytosolicmitochondrial, EC 1.3.5.1, 1.3.99.1
   FADH2 [mitochondrion] + Fumarate [cytosol] => FAD [mitochondrion] + Succinate [cytosol]
   Genes: FRD1

80. Succinate transport  mitochondrial
   Phosphate [mitochondrion] + Succinate [cytosol] => Phosphate [cytosol] + Succinate [mitochondrion]
   Genes: DIC1

81. Succinate fumarate transport  mitochondrial
   Fumarate [mitochondrion] + Succinate [cytosol] => Fumarate [cytosol] + Succinate [mitochondrion]
   Genes: SFC1 or DIC1

Subsystem: Transport, Mitochondrial